metebolic_model_Methylocystis_parvus (xinlia/BuildGEM): Sulfur metabolism
Organism: an organism or community that the file does not name
4 reactions and 4 genes.
The model file names no subsystems; reactions are grouped by the subsystem or pathway that their identifiers have in BiGG, VMH, KEGG or MetaCyc, so a group may be only a fragment of its pathway.

reaction | equation | compartment | EC | gene rule | PMID
hydrogen-sulfide:NADP+ oxidoreductase | 3 H2O + 3 NADP + H2S <=> 3 NADPH + 3 H+ + Sulfite | cytosol | 1.8.2.2, 1.8.1.2 | O5O_RS0111325 | -
thiosulfate:cyanide sulfurtranserase | HCN + H2S2O3 <=> H+ + Sulfite + Thiocyanate | cytosol | 2.8.1.1 | O5O_RS0100665 | -
AMP,sulfite:thioredoxin-disulfide oxidoreductase(adenosine-5'-phosphosulfate-forming) | APS + trdrd => AMP + H+ + Sulfite + trdox | cytosol | 1.8.4.10 | O5O_RS0111335 | -
adenosine 3',5'-bisphosphate,sulfite:oxidized-thioredoxin oxidoreductase (3'-phosphoadenosine-5'-phosphosulfate -forming) | 3-phosphoadenylylsulfate + trdrd => Adenosine 3-5-bisphosphate + H+ + Sulfite + trdox | cytosol | 1.8.4.8 | O5O_RS0111335 or O5O_RS0111075 | -